P3_A12 (Mvgnu/glyclact): Cofactor and Prosthetic Group Biosynthesis
Organism: an organism or community that the file does not name
85 reactions and 64 genes.
The model file names no subsystems; reactions are grouped by the subsystem or pathway that their identifiers have in BiGG, VMH, KEGG or MetaCyc, so a group may be only a fragment of its pathway.

reaction | equation | compartment | EC | gene rule | PMID
ADCS: 4-amino-4-deoxychorismate synthase | Chorismate + L-Glutamine → 4-amino-4-deoxychorismate + L-Glutamate | cytosol | 2.6.1.85 | GMKJHAEL_01316 and GMKJHAEL_01317 | -
ADCL: 4-aminobenzoate synthase | 4-amino-4-deoxychorismate → 4-Aminobenzoate + H+ + Pyruvate | cytosol | 4.1.3.38 | GMKJHAEL_01941 or (GMKJHAEL_01316 and GMKJHAEL_01317) | -
DXPS: 1-deoxy-D-xylulose 5-phosphate synthase | Glyceraldehyde 3-phosphate + H+ + Pyruvate → CO2 + 1-deoxy-D-xylulose 5-phosphate | cytosol | 2.2.1.7 | GMKJHAEL_00844 | -
DXPRIi: 1-deoxy-D-xylulose reductoisomerase | 1-deoxy-D-xylulose 5-phosphate + H+ + NADPH → 2-C-methyl-D-erythritol 4-phosphate + NADP+ | cytosol | 1.1.1.267 | - | -
DHFS: Dihydrofolate synthase | ATP + Dihydropteroate + L-Glutamate → ADP + 7,8-Dihydrofolate + H+ + Phosphate | cytosol | 6.3.2.12, 6.3.2.17 | GMKJHAEL_00658 | -
DHFR: Dihydrofolate reductase | 7,8-Dihydrofolate + H+ + NADPH ⇌ NADP+ + 5,6,7,8-Tetrahydrofolate | cytosol | 1.5.1.3 | GMKJHAEL_00666 or GMKJHAEL_01015 | -
AMMQLT8: S-adenosylmethione:2-demthylmenaquinole methyltransferase (menaquinone 8) | 2-Demethylmenaquinol 8 + S-Adenosyl-L-methionine → S-Adenosyl-L-homocysteine + H+ + Menaquinol 8 | cytosol | 2.1.1.163 | GMKJHAEL_02315 | -
AMMQT8_2: S-adenosylmethione:2-demethylmenaquinone methyltransferase | 2-Demethylmenaquinone 8 + S-Adenosyl-L-methionine → S-Adenosyl-L-homocysteine + H+ + Menaquinone 8 | cytosol | - | GMKJHAEL_00840 | -
APRAUR: 5-amino-6-(5-phosphoribosylamino)uracil reductase | 5-Amino-6-(5'-phosphoribosylamino)uracil + H+ + NADPH → 5-Amino-6-(5'-phosphoribitylamino)uracil + NADP+ | cytosol | 1.1.1.193 | GMKJHAEL_01583 | -
PMDPHT: Pyrimidine phosphatase | 5-Amino-6-(5'-phosphoribitylamino)uracil + H2O → 4-(1-D-Ribitylamino)-5-aminouracil + Phosphate | cytosol | 3.1.3.-, 3.1.3.104 | GMKJHAEL_01304 | -
RBFSa: Riboflavin synthase | 4-(1-D-Ribitylamino)-5-aminouracil + 3,4-dihydroxy-2-butanone 4-phosphate → 6,7-Dimethyl-8-(1-D-ribityl)lumazine + 2 H2O + Phosphate | cytosol | 2.5.1.78, 2.5.1.9 | GMKJHAEL_01582 | -
RBFSb: Riboflavin synthase | 2 6,7-Dimethyl-8-(1-D-ribityl)lumazine → 4-(1-D-Ribitylamino)-5-aminouracil + Riboflavin C17H20N4O6 | cytosol | 2.5.1.9 | GMKJHAEL_01580 | -
FLVR: Flavin reductase | H+ + NADPH + Riboflavin C17H20N4O6 → NADP+ + Reduced riboflavin | cytosol | 1.5.1.30, 1.5.1.41 | GMKJHAEL_01913 | -
RBFK: Riboflavin kinase | ATP + Riboflavin C17H20N4O6 → ADP + FMN C17H19N4O9P + H+ | cytosol | 2.7.1.26 | GMKJHAEL_00690 | -
FMNAT: FMN adenylyltransferase | ATP + FMN C17H19N4O9P + H+ → FAD + Diphosphate | cytosol | 2.7.7.2 | GMKJHAEL_00690 | -
FMNRx: FMN reductase | FMN C17H19N4O9P + H+ + NADH → Reduced FMN + NAD+ | cytosol | 1.5.1.-, 1.5.1.36, 1.5.1.39, 1.5.1.41, 1.5.1.42 | GMKJHAEL_00862 | -
FMNRx2: FMN reductase | FMN C17H19N4O9P + H+ + NADPH → Reduced FMN + NADP+ | cytosol | 1.5.1.-, 1.5.1.38, 1.5.1.39 | GMKJHAEL_01913 | -
DB4PS: 3,4-Dihydroxy-2-butanone-4-phosphate synthase | D-Ribulose 5-phosphate → 3,4-dihydroxy-2-butanone 4-phosphate + Formate | cytosol | 4.1.99.12 | GMKJHAEL_01581 | -
DHBSH_1: 2 3 dihydroxybenzoylserine hydrolase | 2,3-dihydroxybenzoylserine + H2O → 2,3-Dihydroxybenzoate + L-Serine | cytosol | - | - | -
DHBD: 2,3-dihydro-2,3-dihydroxybenzoate dehydrogenase | 2,3-Dihydro-2,3-dihydroxybenzoate + NAD+ ⇌ 2,3-Dihydroxybenzoate + H+ + NADH | cytosol | 1.3.1.28 | GMKJHAEL_00961 | -
FADRx2: FAD reductase | FAD + H+ + NADPH → FADH2 + NADP+ | cytosol | 1.5.1.30, 1.5.1.45 | GMKJHAEL_01913 | -
GDPDPK: GDP diphosphokinase | ATP + GDP → AMP + H+ + Guanosine 3',5'-bis(diphosphate) | cytosol | 2.7.6.5 | GMKJHAEL_01706 | -
PPGPPDP: Guanosine-3',5'-bis(diphosphate) 3'-diphosphatase | H2O + Guanosine 3',5'-bis(diphosphate) → GDP + Diphosphate | cytosol | 3.1.7.2 | GMKJHAEL_01706 | -
GLUTRR: Glutamyl-tRNA reductase | L-Glutamyl-tRNA(Glu) + H+ + NADPH → L-Glutamate 1-semialdehyde + NADP+ + TRNA (Glu) | cytosol | 1.2.1.70 | - | -
GSEALD | L-Glutamate 1-semialdehyde + H2O + NADP+ → L-Glutamate + 2 H+ + NADPH | cytosol | - | - | -
GTHOr: Glutathione oxidoreductase | Oxidized glutathione + H+ + NADPH ⇌ 2 Reduced glutathione + NADP+ | cytosol | 1.8.1.7 | GMKJHAEL_01418 | -
FALGTHLs: Formaldehyde glutathione ligase (spontaneous) | Formaldehyde + Reduced glutathione ⇌ Hydroxymethylglutathione | cytosol | 4.4.1.22 | none (spontaneous) | -
FALDH2: Formaldehyde dehydrogenase | Hydroxymethylglutathione + NAD+ ⇌ S-Formylglutathione + H+ + NADH | cytosol | 1.1.1.284 | - | -
SFGTHi: S-Formylglutathione hydralase | S-Formylglutathione + H2O → Formate + Reduced glutathione + H+ | cytosol | 3.1.2.12 | GMKJHAEL_00945 | -
GTHRDHpp: Glutathione hydralase (periplasmic) | Reduced glutathione + H2O → Cys Gly + L-Glutamate | periplasm | 3.4.19.13 | - | -
GTPCI: GTP cyclohydrolase I | GTP + H2O → 2-Amino-4-hydroxy-6-(erythro-1,2,3-trihydroxypropyl)dihydropteridine triphosphate + Formate + H+ | cytosol | 3.5.4.16 | GMKJHAEL_00661 | -
DNTPPA: Dihydroneopterin triphosphate pyrophosphatase | 2-Amino-4-hydroxy-6-(erythro-1,2,3-trihydroxypropyl)dihydropteridine triphosphate + H2O → Dihydroneopterin monophosphate + H+ + Diphosphate | cytosol | 3.6.1.67 | GMKJHAEL_00262 or GMKJHAEL_01867 or GMKJHAEL_02010 or GMKJHAEL_02363 | -
DNMPPA: Dihydroneopterin monophosphate dephosphorylase | Dihydroneopterin monophosphate + H2O → Dihydroneopterin + Phosphate | cytosol | 3.6.1.- | GMKJHAEL_01867 or GMKJHAEL_02363 | -
GTPDPK: GTP diphosphokinase | ATP + GTP → AMP + Guanosine 3'-diphosphate 5'-triphosphate + H+ | cytosol | 2.7.6.5 | GMKJHAEL_00115 or GMKJHAEL_00462 | -
GTPDPDP: Guanosine-5'-triphosphate,3'-diphosphate diphosphatase | Guanosine 3'-diphosphate 5'-triphosphate + H2O → H+ + Phosphate + Guanosine 3',5'-bis(diphosphate) | cytosol | 3.6.1.11, 3.6.1.40 | - | -
HETZK: Hydroxyethylthiazole kinase | 4-Methyl-5-(2-hydroxyethyl)-thiazole + ATP → 4-Methyl-5-(2-phosphoethyl)-thiazole + ADP + H+ | cytosol | 2.7.1.50 | GMKJHAEL_01260 | -
TMPPP: Thiamine-phosphate diphosphorylase | 2-Methyl-4-amino-5-hydroxymethylpyrimidine diphosphate + 4-Methyl-5-(2-phosphoethyl)-thiazole + H+ → Diphosphate + Thiamin monophosphate | cytosol | 2.5.1.3 | GMKJHAEL_01258 | -
TMPK: Thiamine-phosphate kinase | ATP + Thiamin monophosphate → ADP + Thiamine diphosphate | cytosol | 2.7.4.16 | - | -
HMPK1: Hydroxymethylpyrimidine kinase (ATP) | 4-Amino-5-hydroxymethyl-2-methylpyrimidine + ATP → 4-Amino-2-methyl-5-phosphomethylpyrimidine + ADP + H+ | cytosol | 2.7.1.49 | GMKJHAEL_00041 or GMKJHAEL_01259 | -
PMPK: Phosphomethylpyrimidine kinase | 4-Amino-2-methyl-5-phosphomethylpyrimidine + ATP → 2-Methyl-4-amino-5-hydroxymethylpyrimidine diphosphate + ADP | cytosol | 2.7.4.7 | GMKJHAEL_00041 or GMKJHAEL_01259 | -
2MAHMP: 2-Methyl-4-amino-5-hydroxymethylpyrimidine diphosphatase | 2-Methyl-4-amino-5-hydroxymethylpyrimidine diphosphate + H2O → 4-Amino-2-methyl-5-phosphomethylpyrimidine + H+ + Phosphate | cytosol | - | GMKJHAEL_00827 | -
ICHORS: Isochorismate synthase | Chorismate ⇌ Isochorismate | cytosol | 5.4.4.2 | GMKJHAEL_01529 | -
ICHORT: Isochorismatase | H2O + Isochorismate → 2,3-Dihydro-2,3-dihydroxybenzoate + Pyruvate | cytosol | 3.3.2.1 | GMKJHAEL_01150 or GMKJHAEL_01626 | -
SEPHCHCS: 2-succinyl-5-enolpyruvyl-6-hydroxy-3-cyclohexene-1-carboxylate synthase | 2-Oxoglutarate + H+ + Isochorismate → 2-succinyl-5-enolpyruvyl-6-hydroxy-3-cyclohexene-1-carboxylate + CO2 | cytosol | 2.2.1.9 | - | -
SHCHCS3: 2-succinyl-6-hydroxy-2,4-cyclohexadiene 1-carboxylate synthase | 2-succinyl-5-enolpyruvyl-6-hydroxy-3-cyclohexene-1-carboxylate → 2-Succinyl-6-hydroxy-2,4-cyclohexadiene-1-carboxylate + Pyruvate | cytosol | 4.2.99.20 | GMKJHAEL_01531 | -
SUCBZS: O-succinylbenzoate-CoA synthase | 2-Succinyl-6-hydroxy-2,4-cyclohexadiene-1-carboxylate → H2O + O-Succinylbenzoate | cytosol | 4.2.1.113 | GMKJHAEL_01534 | -
SUCBZL: O-succinylbenzoate-CoA ligase | ATP + CoA + O-Succinylbenzoate → AMP + Diphosphate + O-Succinylbenzoyl-CoA | cytosol | 6.2.1.26 | GMKJHAEL_01533 | -
NPHS: Naphthoate synthase | O-Succinylbenzoyl-CoA → CoA + 1,4-Dihydroxy-2-naphthoate | cytosol | 4.1.3.36 | GMKJHAEL_01532 | -
LIPAMPL: Lipoyl-adenylate protein ligase | Lipoyl-AMP → AMP + Lipoate (protein bound) | cytosol | - | GMKJHAEL_00507 | -
LTHRK: L threonine kinase | ATP + L-Threonine → ADP + H+ + L-Threonine O-3-phosphate | cytosol | 2.7.1.177 | GMKJHAEL_02249 | -
MECDPS: 2-C-methyl-D-erythritol 2,4-cyclodiphosphate synthase | 2-phospho-4-(cytidine 5'-diphospho)-2-C-methyl-D-erythritol → 2-C-methyl-D-erythritol 2,4-cyclodiphosphate + CMP | cytosol | 4.6.1.12 | - | -
MECDPDH2: 2C-methyl-D-erythritol 2,4 cyclodiphosphate dehydratase | 2-C-methyl-D-erythritol 2,4-cyclodiphosphate + NADH → 1-hydroxy-2-methyl-2-(E)-butenyl 4-diphosphate + H2O + NAD+ | cytosol | - | - | -
DMPPS: 1-hydroxy-2-methyl-2-(E)-butenyl 4-diphosphate reductase (dmpp) | 1-hydroxy-2-methyl-2-(E)-butenyl 4-diphosphate + H+ + NADH → Dimethylallyl diphosphate + H2O + NAD+ | cytosol | 1.17.1.2 | GMKJHAEL_01427 | -
DMATT: Dimethylallyltranstransferase | Dimethylallyl diphosphate + Isopentenyl diphosphate → Geranyl diphosphate + Diphosphate | cytosol | 2.5.1.1 | GMKJHAEL_01721 | -
GRTT: Geranyltranstransferase | Geranyl diphosphate + Isopentenyl diphosphate → Farnesyl diphosphate + Diphosphate | cytosol | 2.5.1.10 | GMKJHAEL_01721 | -
UDCPDPS: Undecaprenyl diphosphate synthase | Farnesyl diphosphate + 8 Isopentenyl diphosphate + H+ → 8 Diphosphate + Undecaprenyl diphosphate | cytosol | 2.5.1.31 | GMKJHAEL_01220 and GMKJHAEL_01344 | -
IPDDI: Isopentenyl-diphosphate D-isomerase | Isopentenyl diphosphate ⇌ Dimethylallyl diphosphate | cytosol | 5.3.3.2 | GMKJHAEL_00074 | -
IPDPS: 1-hydroxy-2-methyl-2-(E)-butenyl 4-diphosphate reductase (ipdp) | 1-hydroxy-2-methyl-2-(E)-butenyl 4-diphosphate + H+ + NADH → H2O + Isopentenyl diphosphate + NAD+ | cytosol | 1.17.1.2 | GMKJHAEL_01427 | -
NADDP: NAD diphosphatase | H2O + NAD+ → AMP + 2 H+ + NMN | cytosol | 3.6.1.22, 3.6.1.9 | GMKJHAEL_00732 | -
NMNAT: Nicotinamide-nucleotide adenylyltransferase | ATP + H+ + NMN → NAD+ + Diphosphate | cytosol | 2.7.7.1, 2.7.7.18 | GMKJHAEL_00259 or GMKJHAEL_00717 or GMKJHAEL_01045 | -
NADK: NAD kinase | ATP + NAD+ → ADP + H+ + NADP+ | cytosol | 2.7.1.23 | GMKJHAEL_00114 | -
NADN: NAD nucleosidase | H2O + NAD+ → ADPribose + H+ + Nicotinamide | cytosol | 3.2.2.5, 3.2.2.6, 3.5.1.- | - | -
NNAM: Nicotinamidase | H2O + Nicotinamide → Nicotinate + Ammonium | cytosol | 3.5.1.19 | GMKJHAEL_00218 or GMKJHAEL_01589 | -
NAMNPP: Nicotinic acid mononucleotide pyrophosphorylase | ATP + H2O + Nicotinate + 5-Phospho-alpha-D-ribose 1-diphosphate → ADP + Nicotinate D-ribonucleotide + Phosphate + Diphosphate | cytosol | 6.3.4.21 | - | -
NADS1: NAD synthase (nh3) | ATP + Deamino-NAD+ + Ammonium → AMP + H+ + NAD+ + Diphosphate | cytosol | 6.3.1.5, 6.3.5.1 | GMKJHAEL_00713 | -
PDBL_4 | Dihydroxyacetone phosphate + L-Glutamine + Alpha-D-Ribose 5-phosphate → L-Glutamate + 3 H2O + H+ + Phosphate + Pyridoxal 5'-phosphate | cytosol | - | - | -
PYDXPP: Pyridoxal 5-phosphate phosphatase | H2O + Pyridoxal 5'-phosphate → Phosphate + Pyridoxal | cytosol | 3.1.3.74 | GMKJHAEL_00827 or GMKJHAEL_02019 | -
PNTK: Pantothenate kinase | ATP + (R)-Pantothenate → D-4'-Phosphopantothenate + ADP + H+ | cytosol | 2.7.1.33 | GMKJHAEL_01393 | -
PPNCL2: Phosphopantothenate-cysteine ligase | D-4'-Phosphopantothenate + CTP + L-Cysteine → N-((R)-4-Phosphopantothenoyl)-L-cysteine + CMP + H+ + Diphosphate | cytosol | 6.3.2.5 | GMKJHAEL_01877 | -
PPCDC: Phosphopantothenoylcysteine decarboxylase | N-((R)-4-Phosphopantothenoyl)-L-cysteine + H+ → CO2 + Pantetheine 4'-phosphate | cytosol | 4.1.1.36 | GMKJHAEL_01876 or GMKJHAEL_01877 | -
PTPATi: Pantetheine-phosphate adenylyltransferase | ATP + H+ + Pantetheine 4'-phosphate → Dephospho-CoA + Diphosphate | cytosol | 2.7.7.3 | GMKJHAEL_02473 | -
DPCOAK: Dephospho-CoA kinase | ATP + Dephospho-CoA → ADP + CoA + H+ | cytosol | 2.7.1.24 | GMKJHAEL_01953 | -
PPBNGS: Porphobilinogen synthase | 2 5-Amino-4-oxopentanoate → 2 H2O + H+ + Porphobilinogen | cytosol | 4.2.1.24 | - | -
HMBS: Hydroxymethylbilane synthase | H2O + 4 Porphobilinogen → Hydroxymethylbilane + 4 Ammonium | cytosol | 2.5.1.61, 4.3.1.8 | - | -
UPP3S: Uroporphyrinogen-III synthase | Hydroxymethylbilane → H2O + Uroporphyrinogen III | cytosol | 4.2.1.75 | - | -
UPPDC1: Uroporphyrinogen decarboxylase (uroporphyrinogen III) | 4 H+ + Uroporphyrinogen III → 4 CO2 + Coproporphyrinogen III | cytosol | 4.1.1.37 | - | -
CPPPGO: Coproporphyrinogen oxidase (O2 required) | Coproporphyrinogen III + 2 H+ + O2 → 2 CO2 + 2 H2O + Protoporphyrinogen IX | cytosol | 1.3.3.3 | GMKJHAEL_00679 | -
PPPGO: Protoporphyrinogen oxidase (aerobic) | 1.5 O2 + Protoporphyrinogen IX → 3 H2O + Protoporphyrin | cytosol | 1.3.3.4 | GMKJHAEL_01903 | -
FCLT: Ferrochelatase | Fe2+ + Protoporphyrin → 2 H+ + Protoheme | cytosol | 4.99.1.1 | GMKJHAEL_01836 | -
RNMK: Ribosylnicotinamide kinase | ATP + N Ribosylnicotinamide → ADP + H+ + NMN | cytosol | 2.7.1.22 | GMKJHAEL_01045 | -
ASPO5: L-aspartate oxidase | L-Aspartate + Fumarate → H+ + Iminoaspartate + Succinate | cytosol | 1.5.99 | - | -
QULNS: Quinolinate synthase | Dihydroxyacetone phosphate + Iminoaspartate → 2 H2O + Phosphate + Quinolinate | cytosol | 2.5.1.72 | - | -
NNDPR: Nicotinate-nucleotide diphosphorylase (carboxylating) | 2 H+ + 5-Phospho-alpha-D-ribose 1-diphosphate + Quinolinate → CO2 + Nicotinate D-ribonucleotide + Diphosphate | cytosol | 2.4.2.19 | - | -
MOHMT: 3-methyl-2-oxobutanoate hydroxymethyltransferase | 3-Methyl-2-oxobutanoate + H2O + 5,10-Methylenetetrahydrofolate → 2-Dehydropantoate + 5,6,7,8-Tetrahydrofolate | cytosol | 2.1.2.11 | - | -
DPR: 2-dehydropantoate 2-reductase | 2-Dehydropantoate + H+ + NADPH → NADP+ + (R)-Pantoate | cytosol | 1.1.1.169 | - | -